Reactions with no subsystem in Pasteurella multocida
Subsystem of 747.973 (emmamglass/PATHGENN), a genome-scale metabolic model of Pasteurella multocida. It holds 86 reactions and 77 genes.
Identifiers like roc:HF520_02550 are KEGG genes, often of other species, which seem to stand in for this genome's matching genes.

1. N-Acetylmuramoyl-Ala amidohydrolase, EC 3.5.1.28
   N-Acetylmuramoyl-Ala + H2O <=> N-Acetyl-D-muramoate + L-Alanine  (cytosol)
   Genes: roc:HF520_02550 or spdr:G6053_23675 or pdag:4362423_00562

2. Protein biosynthesis
   0.5 L-Alanine + 0.25 L-Arginine + 0.5 L-Asparagine + 0.5 L-Aspartate + 0.05 L-Cysteine + 0.25 L-Glutamine + 0.5 L-Glutamate + 0.5 Glycine + 0.05 L-Histidine + 0.5 L-Isoleucine + 0.5 L-Leucine + 0.5 L-Lysine + 0.25 L-Methionine + 0.5 L-Phenylalanine + 0.25 L-Proline + 0.5 L-Serine + 0.5 L-Threonine + 0.05 L-Tryptophan + 0.25 L-Tyrosine + 0.5 L-Valine + H2O + 20 ATP => Protein biosynthesis + 20 ADP + 20 Phosphate  (cytosol)

3. Biomass Reaction
   0.4 Protein biosynthesis + 0.15 RNA transcription + 0.05 DNA replication + 0.05 Lipid + 0.2 Cofactor Pool + 20 H2O + 20 ATP => Biomass + 20 ADP + 20 Phosphate  (cytosol)

4. ATP:adenylylsulfate 3'-phosphotransferase, EC 2.7.1.25
   Adenylylselenate + ATP <=> 3'-Phosphoadenylylselenate + ADP + H+  (cytosol)
   Genes: nch:A0U93_07010 or cad:Curi_c25190 or lug:FPZ22_04235 or bju:BJ6T_83700

5. 1.3.1.10-RXN, EC 1.3.1.104, 1.3.1.39
   Acyl-[acyl-carrier protein] + NADP <=> trans-2,3-Dehydroacyl-[acyl-carrier protein] + NADPH + H+  (cytosol)
   Genes: pdag:4362423_01168

6. dTDPglucose 4-epimerase, EC 5.1.3.2
   dTDPglucose <=> dTDP-galactose  (cytosol)
   Genes: pdag:4362423_00894 or srd:SD10_20540 or dfd:Desfe_0535

7. Cyanoglycoside glucohydrolase, EC 3.2.1.21
   Cyanoglycoside + H2O <=> Cyanohydrin + D-Glucose  (cytosol)
   Genes: now:GBF35_11770 or noa:BKM31_32915

8. Hydrogen Sulfide Nadp Oxidoreductase
   H2S + 3 H2O + NADP <=> Sulfite + NADPH + 5 H+  (cytosol)
   Genes: rpc:RPC_0660 or ssif:AL483_09595 or adp:NCTC12871_00540

9. O3-Acetyl-L-serine acetate-lyase (adding hydrogen sulfide), EC 2.5.1.47, 2.5.1.49
   H2S2O3 + O-Acetyl-L-serine + trdrd <=> Acetate + H+ + Sulfite + L-Cysteine + trdox  (cytosol)
   Genes: pdag:4362423_00525 or pfla:Pflav_073950 or pdag:4362423_02060

10. acetate:[acyl-carrier-protein] ligase (AMP-forming), EC 6.2.1.35
   ATP + Acetate + ACP => PPi + AMP + H+ + Acetyl-ACP  (cytosol)

11. O-Succinylhomoserine (Thiol)-Lyase, EC 2.5.1.48
   L-Cysteine + O-Succinyl-L-homoserine => Cystathionine + Succinate + H+  (cytosol)
   Genes: pdag:4362423_01287

12. Udp Glucose Nad 6 Oxidoreductase
   H2O + NAD + UDP-glucose => UDPglucuronate + NADH + 4 H+  (cytosol)
   Genes: pdag:4362423_01257

13. Alpha-D-Glucuronate:N-Acetyl-Beta-D-Galactosaminyl-(1->4)-Beta-D-Glucuronosyl-Proteoglycan 3-Beta-Glucuronosyltransferase, EC 2.4.1.226
   N-Acetyl-beta-D-galactosaminyl-(1->4)-beta-D- glucuronosylproteoglycan + UDPglucuronate <=> beta-D-Glucuronosyl-(1->3)-N-acetyl-beta-D-galactosaminyl-(1->4)- beta-D-glucuronosylproteoglycan + UDP  (cytosol)
   Genes: cph:Cpha266_2341

14. (FeFe)-hydrogenase, EC 1.12.7.2, 1.12.99.-
   2 Reducedferredoxin + 2 H+ <=> 2 Oxidizedferredoxin + H2  (cytosol)
   Genes: chiz:HQ393_09295 or emi:Emin_1130

15. (S)-2-Aceto-2-hydroxybutanoate pyruvate-lyase (carboxylating), EC 2.2.1.6
   2-Oxobutyrate + 2-Hydroxyethyl-ThPP <=> 2-Aceto-2-hydroxybutanoate + TPP  (cytosol)
   Genes: pdag:4362423_01663 or pdag:4362423_01063 or pdag:4362423_01664 or pdag:4362423_01064

16. (S)-2-Acetolactate pyruvate-lyase (carboxylating), EC 2.2.1.6
   2-Hydroxyethyl-ThPP + Pyruvate <=> TPP + (2S)-2-hydroxy-2-methyl-3-oxobutanoate  (cytosol)
   Genes: pdag:4362423_01663 or pdag:4362423_01063 or pdag:4362423_01664 or pdag:4362423_01064

17. 2-Acetolactate pyruvate-lyase (carboxylating), EC 2.2.1.6
   Pyruvate + 2-Hydroxyethyl-ThPP <=> TPP + ALCTT  (cytosol)
   Genes: pdag:4362423_01663 or pdag:4362423_01063 or pdag:4362423_01064

18. Histidinol dehydrogenase, EC 1.1.1.23
   H2O + 2 NAD + L-Histidinol <=> 2 NADH + 3 H+ + L-Histidine  (cytosol)
   Genes: pdag:4362423_02110

19. Glucose 6-Phosphate Dehydrogenase (G6P-A), EC 1.1.1.49
   NADP + 6-O-phosphonato-alpha-D-glucopyranose <=> NADPH + H+ + 6-phospho-D-glucono-1-5-lactone  (cytosol)
   Genes: pdag:4362423_01732

20. Atp:L-Selenomethione S-Adenosyltransferase, EC 2.5.1.6
   H2O + ATP + Selenomethionine <=> Se-Adenosylselenomethionine + Phosphate + PPi + H+  (cytosol)
   Genes: pdag:4362423_01207

21. tRNA containing 5-carboxymethylaminomethyl-2-thiouridine:oxygenoxidoreductase, EC 1.5.3.-
   tRNA containing cnm5s2U + H2O + O2 <=> tRNA containing 5-aminomethyl-2-thiouridine + H2O2 + Glyoxalate  (cytosol)
   Genes: pdag:4362423_00206

22. S-adenosyl-L-methionine:tRNA 5-methylaminomethyl-2-thiouridinemethyltransferase, EC 2.1.1.61
   tRNA containing 5-aminomethyl-2-thiouridine + S-Adenosyl-L-methionine <=> tRNA containing 5-methylaminomethyl-2-thiouridylate + S-Adenosyl-homocysteine + H+  (cytosol)
   Genes: pdag:4362423_00206

23. Protein N6 Octanoyl Lysine Sulfur Sulfurtransferase
   2 S + S-Adenosyl-L-methionine + Protein N6-(octanoyl)lysine <=> 5'-Deoxyadenosine + Protein N6-(lipoyl)lysine + L-Methionine + H+  (cytosol)
   Genes: pdag:4362423_00087

24. Pled, EC 2.7.7.65
   2 GTP <=> cdiGMP + 2 PPi + 2 H+  (cytosol)
   Genes: gba:J421_2715 or swo:Swol_0600 or mzi:HWN40_06070 or pace:A6070_10080

25. Alpha-Amylase, Amy3, Putative / 1,4-Alpha-D-Glucan Glucanohydrolase, Putative, EC 3.2.1.1
   Starch <=> Dextrin  (cytosol)
   Genes: pdag:4362423_01762

26. NADH:(quinone-acceptor) oxidoreductase, EC 1.6.5.2
   Vitamin K + NADH + H+ <=> Reduced Vitamin K + NAD  (cytosol)
   Genes: esj:SJ05684_b55300 or dgi:Desgi_2643 or pdag:4362423_00578

27. Fructokinase, EC 2.7.1.1, 2.7.1.4
   ATP + D-Fructose <=> D-fructose-6-phosphate + ADP + H+  (cytosol)
   Genes: pdag:4362423_01914 or pdag:4362423_02000

28. 4-(phosphonooxy)threonine:NAD oxidoreductase, EC 1.1.1.262
   NAD + 4-(Phosphonooxy)-threonine => NADH + CO2 + 3-Amino-2-oxopropyl phosphate  (cytosol)
   Genes: rhj:HZY79_12550

29. Monocarboxylic acid amide amidohydrolase, EC 3.5.1.4
   Monocarboxylic acid amide + H2O <=> Carboxylic acid + NH3  (cytosol)
   Genes: lagg:B0E33_10030

30. Acylphosphatase, EC 3.6.1.7
   H2O + 1,3-Bisphospho-D-glycerate => Phosphate + H+ + 3-Phosphoglycerate  (cytosol)
   Genes: pecq:AD017_30410 or pdag:4362423_00604

31. CTP:tRNA cytidylyltransferase, EC 2.7.7.72
   tRNA with a 3' cytidine + CTP <=> tRNA with a 3' CC + PPi + H+  (cytosol)
   Genes: csb:CLSA_c26190 or pdag:4362423_00618 or fmo:C4N19_00565

32. ATP:tRNA adenylyltransferase, EC 2.7.7.72
   tRNA with a 3' CC + ATP <=> tRNA with a 3' CCA end + PPi + H+  (cytosol)
   Genes: csb:CLSA_c26190 or pdag:4362423_00618 or fmo:C4N19_00565

33. Dihydrolipoamide Dehydrogenase, EC 1.8.1.4
   NAD + Dihydrolipoamide <=> Lipoamide + NADH + H+  (cytosol)
   Genes: pdag:4362423_00573

34. 3-Methyl-2-Oxobutanoate:Lipoamide Oxidoreductase(Decarboxylating And Acceptor-2-Methylpropanoylating), EC 1.2.4.4
   H+ + 3-Methyl-2-oxobutanoate + Lipoamide => S-(2-Methylpropionyl)-dihydrolipoamide + CO2  (cytosol)
   Genes: vbs:EGM51_15505

35. 2-oxoisovalerate dehydrogenase, putative / 3-methyl-2-oxobutanoate dehydrogenase, putative / branched-chain alpha-keto acid dehydrogenase E1 alpha subunit, putative, EC 1.2.4.4
   2-Oxo-3-methylvalerate + H+ + Lipoamide <=> S-(2-Methylbutanoyl)-dihydrolipoamide + CO2  (cytosol)
   Genes: vbs:EGM51_15505

36. PYRUVATEDECARB-RXN, EC 1.2.4.1
   Pyruvate + H+ + Lipoamide => CO2 + S-Acetyldihydrolipoamide  (cytosol)
   Genes: pdag:4362423_00571

37. Reduced-Riboflavin:Nad+ Oxidoreductase, EC 1.5.1.30, 1.5.1.41
   NADH + 2 H+ + Riboflavin <=> Reduced riboflavin + NAD  (cytosol)
   Genes: lde:LDBND_1905 or pdag:4362423_01844

38. Fadh2:Nad+ Oxidoreductase, EC 1.5.1.37
   NADH + FAD + H+ <=> NAD + FADH2  (cytosol)
   Genes: lde:LDBND_1905 or pdag:4362423_01844

39. [enzyme]-S-sulfanylcysteine:tRNA-uridine sulfurtransferase(ATP-hydrolysing), EC 2.8.1.4
   tRNA uridine + C15812 + ATP <=> tRNA containing s2U + C15811 + PPi + AMP  (cytosol)
   Genes: rxy:Rxyl_1354 or fph:Fphi_1863 or pdag:4362423_01556

40. Purine-Nucleoside:Phosphate Ribosyltransferase, EC 2.4.2.1
   Purine + Ribose 1-phosphate => Nebularine + Phosphate  (cytosol)
   Genes: pdag:4362423_01596

41. Methanol Hydrogen Peroxide Oxidoreductase, EC 1.11.1.21, 1.11.1.6, 1.11.1.7
   H2O2 + Methanol => Formaldehyde + 2 H2O  (cytosol)
   Genes: pdag:4362423_01334

42. 3'(2'),5'-BISPHOSPHATE-NUCLEOTIDASE-RXN, EC 3.1.3.7
   Adenosine 3-5-bisphosphate + H2O => Phosphate + AMP  (cytosol)
   Genes: pdag:4362423_01731 or pdag:4362423_00754 or dal:Dalk_2742

43. tRNA-guanine:queuine tRNA-ribosyltransferase, EC 2.4.2.29
   Base Q + tRNA guanine <=> tRNA queuine + Guanine  (cytosol)
   Genes: pdag:4362423_00462 or psf:PSE_3210

44. R05617_c
   14 Farnesylfarnesylgeraniol + 37 1-4-Dihydroxy-2-naphthoate <=> 27 CO2 + 14 PPi + 135 H+ + 47 2dmmq7  (cytosol)
   Genes: pdag:4362423_02135

45. glutathione-disulfide reductase, EC 1.8.1.7
   NADH + H+ + Oxidized glutathione <=> NAD + 2 GSH  (cytosol)
   Genes: pdag:4362423_02075

46. UDP-glucose:ditrans,octacis-undecaprenyl-phosphate glucose phosphotransferase, EC 2.7.8.31
   (2Z,6Z,10Z,14Z,18Z,22Z,26Z,30Z,34E,38E)-3,7,11,15,19,23,27,31,35,39,43-undecamethyltetratetraconta-2,6,10,14,18,22,26,30,34,38,42-undecaen-1-yl phosphate + UDP-glucose <=> alpha-D-Glucopyranosyl-diphospho-ditrans,octacis-undecaprenol + UMP  (cytosol)
   Genes: bic:LMTR13_09660

47. Udp-N-Acetyl-D-Galactosamine:D-Glucuronyl-N-Acetyl-1,3-Beta-D-Galactosaminylproteoglycan Beta-1,4-N-Acetylgalactosaminyltransferase, EC 2.4.1.175
   D-Glucuronyl-N-acetyl-1,3-beta-D-galactosaminylproteoglycan + UDP-N-acetyl-D-galactosamine <=> N-Acetyl-beta-D-galactosaminyl-1,4-beta-D-glucuronyl-N-acetyl-1,3- beta-D-galactosaminylproteoglycan + UDP  (cytosol)
   Genes: cph:Cpha266_2341

48. Aconitate Hydratase, Glyoxysome, EC 4.2.1.3
   Citrate <=> Isocitrate  (cytosol)
   Genes: pdag:4362423_01146

49. UDP-N-acetyl-D-glucosamine:protein-O-beta-N-acetyl-D-glucosaminyl transferase, EC 2.4.1.255
   [Protein]-L-serine + UDP-N-acetylglucosamine <=> [Protein]-3-O-(N-acetyl-D-glucosaminyl)-L-serine + UDP  (cytosol)
   Genes: lpav:PLANPX_3760

50. Hydrogen selenide:NADP+ oxidoreductase, EC 1.8.1.2
   3 H2O + 3 NADPH + Selenide => 3 NADP + 10 H+ + Selenite  (cytosol)

51. glycerol-3-phosphate acyltransferase (C14:0), EC 2.3.1.15
   Glycerol-3-phosphate + Myristoyl-ACP => 1-tetradecanoyl-sn-glycerol 3-phosphate + ACP  (cytosol)

52. 1-tetradecanoyl-sn-glycerol 3-phosphate O-acyltransferase (n-C14:0), EC 2.3.1.51
   1-tetradecanoyl-sn-glycerol 3-phosphate + H+ + Myristoyl-ACP => 1,2-ditetradecanoyl-sn-glycerol 3-phosphate + ACP  (cytosol)

53. Phosphatidate phosphatase (n-C14:0), EC 3.1.3.4
   1,2-ditetradecanoyl-sn-glycerol 3-phosphate + H2O => 1,2-Diacyl-sn-glycerol ditetradecanoyl + Phosphate + H+  (cytosol)

54. myristoyl-UDP-glucosyltransferase (monoglucosyl)
   UDP-glucose + 1,2-Diacyl-sn-glycerol ditetradecanoyl => UDP + Monoglucosyl-1,2 dimyristoylglycerol  (cytosol)

55. Lipid composition
   0.005 Phosphatidylglycerophosphate dihexadecanoyl + 0.005 Phosphatidylglycerol dioctadecanoyl + 0.005 Diglucosyl-1,2 dipalmitoylglycerol + 0.005 Diglucosyl-1,2 dimyristoylglycerol + 0.005 Monoglucosyl-1,2 dipalmitoylglycerol + 0.005 Monoglucosyl-1,2 dimyristoylglycerol + 0.005 Phosphatidylglycerophosphate ditetradecanoyl => Lipid  (cytosol)

56. myristoyl-UDP-glucosyltransferase (diglucosyl)
   UDP-glucose + Monoglucosyl-1,2 dimyristoylglycerol => UDP + Diglucosyl-1,2 dimyristoylglycerol  (cytosol)

57. CDP-diacylglycerol synthetase (n-C14:0), EC 2.7.7.41
   CTP + 1,2-ditetradecanoyl-sn-glycerol 3-phosphate => PPi + H+ + CDP-1,2-ditetradecanoylglycerol  (cytosol)

58. Phosphatidylglycerol synthase (n-C14:0), EC 2.7.8.5
   CDP-1,2-ditetradecanoylglycerol + Glycerol-3-phosphate => Phosphatidylglycerophosphate ditetradecanoyl + CMP  (cytosol)

59. 4-amino-2-methyl-5-phosphomethylpyrimidine synthetase
   H2O + AIR => 2 Formate + 4 H+ + 4-Amino-5-phosphomethyl-2-methylpyrimidine  (cytosol)

60. DNA replication
   dATP + 0.5 dCTP + TTP + 0.5 dGTP + 4 ATP + H2O => DNA replication + 4 ADP + 4 Phosphate + PPi  (cytosol)

61. Sodium Pump, EC 3.6.3.9, 7.2.2.l
   H2O [extracellular] + ATP [cytosol] + 2 K+ [extracellular] + 3 Na+ [extracellular] => ADP [cytosol] + Phosphate [cytosol] + H+ [cytosol] + 2 K+ [cytosol] + 3 Na+ [cytosol]

62. Glycerol-3-Phosphate: Acyl-Coa Acyltransferase (16:0), EC 2.3.1.15
   H+ + Glycerol-3-phosphate + Palmitoyl-CoA => CoA + 1-hexadecanoyl-sn-glycerol 3-phosphate  (cytosol)

63. palmitoyl-1-acylglycerol-3-phosphate O-acyltransferase, EC 2.3.1.51
   1-hexadecanoyl-sn-glycerol 3-phosphate + Palmitoyl-CoA => CoA + 1,2-dihexadecanoyl-sn-glycerol 3-phosphate  (cytosol)

64. CDP-diacylglycerol synthetase (n-C16:0), EC 2.7.7.41
   1,2-dihexadecanoyl-sn-glycerol 3-phosphate + CTP => CDP-1,2-dihexadecanoylglycerol + PPi + H+  (cytosol)

65. Phosphatidylglycerol synthase (n-C16:0), EC 2.7.8.5
   Glycerol-3-phosphate + CDP-1,2-dihexadecanoylglycerol => CMP + Phosphatidylglycerophosphate dihexadecanoyl  (cytosol)

66. Phosphatidate phosphatase (n-C16:0), EC 3.1.3.4
   H2O + 1,2-dihexadecanoyl-sn-glycerol 3-phosphate => Phosphate + H+ + 1,2-Diacyl-sn-glycerol dihexadecanoyl  (cytosol)

67. palmitoyl-UDP-glucosyltransferase (monoglucosyl)
   1,2-Diacyl-sn-glycerol dihexadecanoyl + UDP-glucose => UDP + Monoglucosyl-1,2 dipalmitoylglycerol  (cytosol)

68. palmitoyl-UDP-glucosyltransferase (diglucosyl)
   UDP-glucose + Monoglucosyl-1,2 dipalmitoylglycerol => UDP + Diglucosyl-1,2 dipalmitoylglycerol  (cytosol)

69. Fatty Acid Biosynthesis (N-C18:0)
   16 NADPH + 15 H+ + Acetoacetyl-ACP + 7 Malonyl-acyl-carrierprotein- => 8 H2O + 16 NADP + 7 CO2 + 7 ACP + Octadecanoyl-ACP  (cytosol)

70. 1-octadecanoyl-sn-glycerol 3-phosphate O-acyltransferase (n-C18:0), EC 2.3.1.51
   1-octadecanoyl-sn-glycerol 3-phosphate + Octadecanoyl-ACP + 2 H+ => 1,2-dioctadecanoyl-sn-glycerol 3-phosphate + ACP  (cytosol)

71. CDP-diacylglycerol synthetase (n-C18:0), EC 2.7.7.41
   CTP + 1,2-dioctadecanoyl-sn-glycerol 3-phosphate => CDP-1,2-dioctadecanoylglycerol + PPi + H+  (cytosol)

72. Phosphatidylglycerol synthase (n-C18:0), EC 2.7.8.5
   Glycerol-3-phosphate + CDP-1,2-dioctadecanoylglycerol => CMP + Phosphatidylglycerophosphate dioctadecanoyl  (cytosol)

73. phosphatidylglycerol phosphate phosphatase (n-C18:0), EC 3.1.3.27
   Phosphatidylglycerophosphate dioctadecanoyl + H2O => Phosphate + H+ + Phosphatidylglycerol dioctadecanoyl  (cytosol)

74. glycerol-3-phosphate acyltransferase (C18:0), EC 2.3.1.15
   H+ + Glycerol-3-phosphate + Octadecanoyl-ACP => ACP + 1-octadecanoyl-sn-glycerol 3-phosphate  (cytosol)

75. RNA transcription
   0.5 CTP + 0.5 UTP + 2 ATP + 0.5 GTP + H2O => RNA transcription + 2 ADP + 2 Phosphate + PPi  (cytosol)

76. RXN-10033
   NH3 + H+ + 5-Dehydroquinate => 4 H2O + ABEE  (cytosol)

77. Cofactor Pool
   0.005 Na+ + 0.005 Ca2+ + 0.005 BIOT + 0.005 PAN + 0.005 Pyridoxol + 0.005 Folate + 0.005 Nicotinamide + 0.005 ABEE + 0.005 Riboflavin + 0.005 Thiamin + 0.005 Co2+ + 0.005 Mn2+ + 0.005 Mg + 0.005 Fe2+ + 0.005 K+ + 0.005 Cl- + 0.005 Acetyl-CoA + 0.0005 CoA + 0.0005 FAD + 0.005 NAD + 0.005 NADH + 0.005 NADP + 0.005 NADPH + 0.005 ATP + 0.005 ADP + 0.5 Phosphate + 0.005 PPi + 0.005 GTP + 0.005 GDP => Cofactor Pool  (cytosol)

78. N,N'-diacetylchitobiose:phosphate N-acetyl-D-glucosaminyltransferase, EC 2.4.1.280
   Phosphate + Chitobiose => N-Acetyl-beta-D-glucosamine + 2-acetamido-2-deoxy-1-O-phosphonato-alpha-D-glucopyranose  (cytosol)

79. ATP:N-acetyl-D-glucosamine 1-phosphotransferase, EC 2.7.1.162
   ATP + N-Acetyl-beta-D-glucosamine <=> 2-acetamido-2-deoxy-1-O-phosphonato-alpha-D-glucopyranose + ADP + H+  (cytosol)
   Genes: sgn:SGRA_0649 or bapi:BBC0122_001370

80. Dehydropeptidase Ii, EC 3.5.1.14
   H2O + H+ + N-Acetyl-L-glutamate => Pyruvate + L-Threonine  (cytosol)

81. ubiquinol:O2 oxidoreductase, EC 1.10.3.10, 1.10.3.11
   O2 + 2 QH2 => 2 H2O + 2 Q  (cytosol)

82. Nitrite:(acceptor) oxidoreductase, EC 1.7.99.4
   H2O + Nitrite + 2 Cytochrome c3+ <=> Nitrate + 3 H+ + 2 Cytochrome c2+  (cytosol)
   Genes: pdag:4362423_01706

83. Cytochrome C Oxidase, EC 1.7.2.1, 1.9.3.1
   O2 + 4 H+ + 4 Cytochrome c2+ <=> 2 H2O + 4 Cytochrome c3+  (cytosol)
   Genes: hhy:Halhy_4875

84. biotin carboxylase, EC 6.3.4.14
   Holo-[carboxylase] + ATP + H2CO3 <=> Carboxybiotin-carboxyl-carrier protein + ADP + Phosphate + H+  (cytosol)
   Genes: pdag:4362423_01236

85. Acetyl-Coa Carboxylase (Biotin-Dependent), EC 6.4.1.2
   Acetyl-CoA + Carboxybiotin-carboxyl-carrier protein <=> Malonyl-CoA + Holo-[carboxylase]  (cytosol)
   Genes: pdag:4362423_00889 or pdag:4362423_00773

86. B-Ketoacyl Synthetase (Palmitate, N-C16:0)
   14 NADPH + Acetyl-CoA + 20 H+ + 7 Malonyl-CoA => 6 H2O + 14 NADP + 8 CoA + 7 CO2 + Palmitate  (cytosol)